AGORA2 Haemophilus haemolyticus M19501: Propanoate metabolism
Organism: Haemophilus haemolyticus M19501
6 reactions and 9 genes.
Reactions are grouped by the subsystem they have in other AGORA2 strains.

reaction | equation | compartment | EC | gene rule | PMID
3HPPD: 3-Hydroxypropionate Dehydrogenase | 3-hydroxypropionate + NAD+ <-> H+ + 3-oxopropanoate + NADH | cytoplasm | 1.1.1.59 | g.23309.CDS.1680 | -
MMSAD5: 3-Oxopropanoate:NADP+ oxidoreductase (decarboxylating, CoA-acetylating) | CoA + 3-oxopropanoate + NADP+ <-> H+ + Malonyl-CoA + NADPH | cytoplasm | - | g.23309.CDS.449 or g.23309.CDS.1276 | -
AACOAT: Acetoacetyl Coenzyme A:Acetate Coa-Transferase | Acetoacetate + ATP + CoA -> Acetoacetyl-CoA + AMP + Diphosphate | cytoplasm | 6.2.1.16 | unknown gene and (g.23309.CDS.34 or g.23309.CDS.630) | -
OBTFL: 2-Oxobutanoate formate lyase | 2-Oxobutanoate + CoA -> Formate + Propanoyl-CoA | cytoplasm | 2.3.1.54 | g.23309.CDS.727 or g.23309.CDS.1701 | -
PTA2: Phosphate acetyltransferase | phosphate + Propanoyl-CoA -> CoA + Propanoyl phosphate | cytoplasm | 2.3.1.8 | g.23309.CDS.197 | -
PPAKr: Propionate kinase | ADP + Propanoyl phosphate <-> ATP + Propionate | cytoplasm | 2.7.2.1 | g.23309.CDS.778 | -